Carbohydrates and related molecules in an organism or community that the file does not name
Subsystem of SRR9222043.asm1 (Gibbons-Lab/2021_microbiome_course_data), a genome-scale metabolic model of an organism or community that the file does not name. It holds 8 reactions and 6 genes.
The model file names no subsystems; reactions are grouped by the subsystem or pathway that their identifiers have in BiGG, VMH, KEGG or MetaCyc, so a group may be only a fragment of its pathway.

1. Arabinose reductase, EC 1.1.1.2, 1.1.1.21
   L-Arabinose + H+ + NADPH <-> L Arabinitol + NADP+  (cytosol)
   Genes: k141_12_19

2. Beta glucosidase  cellobiose, EC 3.2.1.21, 3.2.1.74
   Cellobiose + H2O -> 2 D-Glucose  (extracellular space)
   Genes: k141_178_10 or k141_184_16

3. Beta glucosidase  methyl alpha D glucoside, EC 3.2.1.21
   H2O + Alpha Methyl D glucoside -> D-Glucose + Methanol  (extracellular space)
   Genes: k141_184_16

4. Beta glucosidase, EC 3.2.1.21
   H2O + Beta Methylglucoside -> D-Glucose + Methanol  (extracellular space)
   Genes: k141_184_16

5. FORAMD, EC 3.5.1.49
   Formamide + H2O -> Formate + Ammonium  (cytosol)
   Genes: k141_128_5

6. Maltodextrin glucosidase  dextrin
   Dextrin + 2 H2O -> 2 D-Glucose  (cytosol)
   Genes: k141_128_48

7. B phosphoglucomutase, EC 5.4.2.6
   Beta D glucose 6 phosphate <-> Beta D Glucose 1 phosphate  (cytosol)
   Genes: k141_19_4

8. Salicin 6 phosphate glucohydrolase, EC 3.2.1.86
   H2O + Salicin 6-phosphate -> 2 Hydroxymethyl phenol + D-Glucose 6-phosphate  (cytosol)
   Genes: k141_178_10